One subsystem of KBase model GCF_001688625.1, a genome-scale metabolic model of Flavonifractor plautii: 7 reactions and 13 genes.
The model file names no subsystems; reactions are grouped by the subsystem or pathway that their identifiers have in BiGG, VMH, KEGG or MetaCyc, so a group may be only a fragment of its pathway.

- 1,2-Propanediol => H2O + Propanal in the cytosol. Propane-1,2-diol hydro-lyase (EC 4.2.1.28), encoded by A4U99_RS10795 or A4U99_RS10785 or A4U99_RS10790. KEGG R02376.
- H+ + D-methylmalonyl-CoA <=> CO2 + Propionyl-CoA in the cytosol. (S)-methylmalonyl-CoA carboxy-lyase (propanoyl-CoA-forming) (EC 4.1.1.41, 4.1.1.94, 7.2.4.3), encoded by A4U99_RS07495. KEGG R00923.
- CoA + 2-Oxobutyrate <=> Formate + Propionyl-CoA in the cytosol. propanoyl-CoA:formate C-propanoyltransferase (EC 2.3.1.-, 2.3.1.54), encoded by A4U99_RS00760. KEGG R06987.
- Phosphate + Propionyl-CoA <=> CoA + Propionyl phosphate in the cytosol. propanoyl-CoA:phosphate propanoyltransferase (EC 2.3.1.-, 2.3.1.222, 2.3.1.8), encoded by A4U99_RS00030. KEGG R00921.
- ATP + Propionate <=> ADP + Propionyl phosphate in the cytosol. ATP:propanoate phosphotransferase (EC 2.7.2.1, 2.7.2.15), encoded by A4U99_RS04000. KEGG R01353.
- Glycerone-phosphate => Phosphate + 2-Oxopropanal in the cytosol. glycerone-phosphate phosphate-lyase (methylglyoxal-forming) (EC 4.2.3.3), encoded by A4U99_RS00065. KEGG R01016.
- Acetate + Acetoacetyl-CoA <=> Acetyl-CoA + Acetoacetate in the cytosol. Acetoacetyl-CoA:acetate CoA-transferase (EC 2.8.3.-, 2.8.3.8), encoded by A4U99_RS15185 and A4U99_RS15645 and A4U99_RS02420 and A4U99_RS15690 and A4U99_RS17360. KEGG R01359.

Subsystem: Propanoate metabolism